Organism: Saccharomyces cerevisiae S288C
Source: YMDB

Reactions of these enzymes among the pathway's metabolites
1. PA(10:0/15:1(9Z)) + Hydrogen Ion + Cytidine triphosphate => Pyrophosphate + CDP-DG(10:0/15:1(9Z)); enzyme: Phosphatidate cytidylyltransferase (CDS1), Phosphatidate cytidylyltransferase, mitochondrial (TAM41)
2. CDP-DG(10:0/15:1(9Z)) + Glycerol 3-phosphate => PGP(16:0/16:0) + Hydrogen Ion + Cytidine monophosphate; enzyme: CDP-diacylglycerol--glycerol-3-phosphate 3-phosphatidyltransferase (PGS1)
3. PGP(16:0/16:0) + water => phosphate + PG(16:0/16:0); enzyme: Phosphatidylglycerophosphatase GEP4, mitochondrial (GEP4)
4. PG(16:0/16:0) + CDP-DG(20:1(11Z)/27:1(9Z)) => Cytidine monophosphate + Hydrogen Ion + CL(10:0/15:1(9Z)/20:1(11Z)/27:1(9Z)); enzyme: Cardiolipin synthase (CRD1)
5. CL(10:0/15:1(9Z)/20:1(11Z)/27:1(9Z)) => 1-MLCL(0:0/16:0/16:0/16:0); enzyme: Cld1p (N1P9W4)
6. 2-MLCL(10:0/15:1(9Z)/20:1(11Z)/0:0) => CL(10:0/15:1(9Z)/20:1(11Z)/27:1(9Z)); enzyme: Taz1p (N1NWI7)

Proteins
Probable 1-acyl-sn-glycerol-3-phosphate acyltransferase (SLC1, YDL052C, P33333); Glycerol-3-phosphate O-acyltransferase 1 (GPT1, YBL011W, P32784); Glycerol-3-phosphate O-acyltransferase 2 (GPT2, YKR067W, P36148); Lysophospholipid acyltransferase (ALE1, YOR175C, Q08548); CDP-diacylglycerol--glycerol-3-phosphate 3-phosphatidyltransferase (PGS1, YCL004W, P25578); Phosphatidate cytidylyltransferase (CDS1, YBR029C, P38221); Cardiolipin synthase (CRD1, YDL142C, Q07560); Lipase 5 (TGL5, YOR081C, Q12043); Lipase 4 (TGL4, YKR089C, P36165); Phosphatidylglycerophosphatase GEP4, mitochondrial (GEP4, YHR100C, P38812); Taz1p (N1NWI7); Cld1p (N1P9W4); Mitochondrial distribution and morphology protein 35 (MDM35, YKL053C-A, O60200); Mitochondrial distribution and morphology protein 10 (MDM10, YAL010C, P18409); Maintenance of mitochondrial morphology protein 1 (MMM1, YLL006W, P41800); Mitochondrial distribution and morphology protein 34 (MDM34, YGL219C, P53083); Phosphatidate cytidylyltransferase, mitochondrial (TAM41, YGR046W, P53230); Protein UPS1, mitochondrial (UPS1, YLR193C, Q05776); Lysophosphatidic acid:oleoyl-CoA acyltransferase 1 (LOA1, YPR139C, Q06508); Mitochondrial distribution and morphology protein 12 (MDM12, YOL009C, Q92328)

Metabolites
Coenzyme A; Glycerol 3-phosphate; Pyrophosphate; LPA(16:0/0:0); Cytidine triphosphate; Palmityl-CoA; Dihydroxyacetone phosphate; Cytidine monophosphate; NADPH; NADP; hexadec-2-enoyl-CoA; palmitoyl-CoA; hydron; water; phosphate; PA(16:0/16:1(9Z)); CL(10:0/15:1(9Z)/20:1(11Z)/27:1(9Z)); 1-MLCL(0:0/16:0/16:0/16:0); 2-MLCL(10:0/15:1(9Z)/20:1(11Z)/0:0); CDP-DG(10:0/15:1(9Z)); CDP-DG(20:1(11Z)/27:1(9Z)); PA(10:0/15:1(9Z)); PGP(16:0/16:0); PG(16:0/16:0); Glycerone phosphate

Pathway: Cardiolipin Biosynthesis CL(10:0/15:1(9Z)/20:1(11Z)/27:1(9Z)) (PW005133)